Pathway: Nitrogen cycle - Dyadobacter chenhuakuii
KEGG pathway dyc01310
Organism: Dyadobacter chenhuakuii (Prokaryotes > Bacteria > Bacteroidota > Dyadobacter)
Derived from the reference map by orthology, which does not show that the pathway is active here.
Class: Pathway map

Assimilatory nitrate reduction, nitrate => ammonia (module M00531, partly present):
(1) Nitrate => Nitrite. Nitrite + H2O + 2 Oxidized ferredoxin <=> Nitrate + 2 Reduced ferredoxin (R00791, EC 1.7.7.2). Catalysed by ferredoxin-nitrate reductase: NFI80_04550.
(2) Nitrite => Ammonia. Ammonia + 3 NAD+ + 2 H2O <=> Nitrite + 3 NADH + 3 H+ (R00787, EC 1.7.1.15). Catalysed by nitrite reductase (NADH) large subunit: nirB (NFI80_04570); nitrite reductase (NADH) small subunit: nirD (NFI80_04575).
